One subsystem of Lactobacillus salivarius strain 866_LSAL (Tjmoutinho/Lactobacillus), a genome-scale metabolic model of Ligilactobacillus salivarius: 4 reactions and 3 genes.
The model file names no subsystems; reactions are grouped by the subsystem or pathway that their identifiers have in BiGG, VMH, KEGG or MetaCyc, so a group may be only a fragment of its pathway.

- H2O + H+ + Cyromazine ⇌ NH3 + N-Cyclopropylammeline in the cytosol. rxn04779 (EC 3.5.4.-), encoded by 1624_._27_._peg_._258.
- H2O + H+ + N-Cyclopropylammeline ⇌ NH3 + N-Cyclopropylammelide in the cytosol. rxn04780 (EC 3.5.4.-), encoded by 1624_._27_._peg_._258.
- H2O + H+ + N-Cyclopropylammelide ⇌ Cyanuric acid + Cyclopropylamine in the cytosol. rxn04781 (EC 3.5.4.-), encoded by 1624_._27_._peg_._258.
- H2O + Biuret ⇌ NH3 + Allophanate in the cytosol. biuret amidohydrolase (EC 3.5.1.84), encoded by 1624_._27_._peg_._1743 or 1624_._27_._peg_._228.

Genes: 1624_._27_._peg_._258, 1624_._27_._peg_._1743, 1624_._27_._peg_._228

Subsystem: Atrazine degradation